One subsystem of 698957.3 (emmamglass/Gardnerella_Pangenome), a genome-scale metabolic model of Gardnerella vaginalis 1500E: 6 reactions and 5 genes.
The model file names no subsystems; reactions are grouped by the subsystem or pathway that their identifiers have in BiGG, VMH, KEGG or MetaCyc, so a group may be only a fragment of its pathway.
Gene identifiers with a prefix, such as gva:HMPREF0424_1133, appear to be sequence matches in KEGG and can belong to other species.

1. 6-Methylthiopurine 5'-Monophosphate Ribonucleotide:Diphosphate Phospho-D-Ribosyltransferase, EC 2.4.2.8
   6-Methylmercaptopurine + PRPP <-> 6-Methylthioinosine-5'-monophosphate + PPi + H+  (cytosol)
   Genes: gva:HMPREF0424_1133

2. 6-Thioinosine 5'-Monophosphate:Diphosphate Phospho-D-Ribosyltransferase, EC 2.4.2.8
   Mercaptopurine + PRPP <-> 6-Thioinosine 5'-monophosphate + PPi + H+  (cytosol)
   Genes: gva:HMPREF0424_1133

3. 6-thioinosine 5'-monophosphate:NAD+ oxidoreductase, EC 1.1.1.205
   H2O + NAD + 6-Thioinosine 5'-monophosphate <-> 6-Thioxanthine 5'-monophosphate + NADH + H+  (cytosol)
   Genes: gvg:HMPREF0421_20943 or gva:HMPREF0424_0814

4. 6-Thioxanthine 5'-Monophosphate:L-Glutamine Amido-Ligase (Amp-Forming), EC 6.3.5.2
   H2O + ATP + L-Glutamine + 6-Thioxanthine 5'-monophosphate <-> 6-Thioguanosine monophosphate + PPi + AMP + L-Glutamate + 3 H+  (cytosol)
   Genes: gva:HMPREF0424_0626

5. 6-Thioguanosine Monophosphate:Diphosphate Phospho-D-Ribosyltransferase, EC 2.4.2.8
   Thioguanine + PRPP <-> 6-Thioguanosine monophosphate + PPi + H+  (cytosol)
   Genes: gva:HMPREF0424_1133

6. 5-fluorouridine:phosphate alpha-D-ribosyltransferase, EC 2.4.2.3
   5-FU + Ribose 1-phosphate -> 5-Fluorouridine + Phosphate  (cytosol)
   Genes: atm:ANT_25940

Subsystem: Drug metabolism - other enzymes